Transport in Limosilactobacillus reuteri
Subsystem of Lactobacillus reuteri strain 107k (Tjmoutinho/Lactobacillus), a genome-scale metabolic model of Limosilactobacillus reuteri. It holds 91 reactions and 60 genes.
The model file names no subsystems; reactions are grouped by the subsystem or pathway that their identifiers have in BiGG, VMH, KEGG or MetaCyc, so a group may be only a fragment of its pathway.

1. Urea transport via facilitate diffusion (rxn05667_c)
   Urea [extracellular] <=> Urea [cytosol]
   Genes: 1598_._330_._peg_._796

2. hydrogenase (ubiquinone-8: 2 protons) (rxn10118_c), EC 1.18.99.1
   2 H+ [cytosol] + H2 [cytosol] + Ubiquinone-8 [cytosol] => 2 H+ [extracellular] + Ubiquinol-8 [cytosol]
   Genes: 1598_._330_._peg_._926

3. L-methionine R-oxide transport via ABC system (rxn05614_c)
   H2O [cytosol] + ATP [cytosol] + L-methionine R-oxide [extracellular] => ADP [cytosol] + Phosphate [cytosol] + H+ [cytosol] + L-methionine R-oxide [cytosol]
   Genes: (1598_._330_._peg_._1114 or 1598_._330_._peg_._1452 or 1598_._330_._peg_._810) and 1598_._330_._peg_._1454

4. Lead (Pb+2) ABC transporter (rxn10344_c)
   H2O [cytosol] + ATP [cytosol] + Pb [cytosol] => ADP [cytosol] + Phosphate [cytosol] + H+ [cytosol] + Pb [extracellular]
   Genes: 1598_._330_._peg_._1467 or 1598_._330_._peg_._1917 or 1598_._330_._peg_._2365

5. glycine transport in/out via proton symport (rxn05582_c), EC 2.A.3.1.-
   Glycine [extracellular] + H+ [extracellular] <=> Glycine [cytosol] + H+ [cytosol]
   Genes: 1598_._330_._peg_._1016 or 1598_._330_._peg_._227

6. salicin transport via PEP:Pyr PTS (rxn05647_c)
   Phosphoenolpyruvate [cytosol] + Salicin [extracellular] <=> Pyruvate [cytosol] + Salicin-6P [cytosol]
   Genes: 1598_._330_._peg_._1711 or 1598_._330_._peg_._1993

7. D-glucosamine transport via PEP:Pyr PTS (rxn05569_c)
   Phosphoenolpyruvate [cytosol] + GLUM [extracellular] <=> Pyruvate [cytosol] + D-Glucosamine phosphate [cytosol]
   Genes: 1598_._330_._peg_._1711 or 1598_._330_._peg_._1993

8. D-fructose transport via PEP:Pyr PTS (rxn05560_c)
   Phosphoenolpyruvate [cytosol] + D-Fructose [extracellular] <=> Pyruvate [cytosol] + D-fructose-1-phosphate [cytosol]
   Genes: 1598_._330_._peg_._1711 or 1598_._330_._peg_._1993

9. mannitol transport via PEP:Pyr PTS (rxn05617_c)
   Phosphoenolpyruvate [cytosol] + D-Mannitol [extracellular] <=> Pyruvate [cytosol] + D-mannitol-1-phosphate [cytosol]
   Genes: 1598_._330_._peg_._1711 or 1598_._330_._peg_._1993

10. maltose transport via PEP:Pyr PTS (rxn05607_c)
   Phosphoenolpyruvate [cytosol] + Maltose [extracellular] <=> Pyruvate [cytosol] + maltose-6-phosphate [cytosol]
   Genes: 1598_._330_._peg_._1711 or 1598_._330_._peg_._1993

11. sucrose transport via PEP:Pyr PTS (rxn05655_c)
   Phosphoenolpyruvate [cytosol] + Sucrose [extracellular] <=> Pyruvate [cytosol] + 6-Phosphosucrose [cytosol]
   Genes: 1598_._330_._peg_._1711 or 1598_._330_._peg_._1993

12. Galactitol transport via PEP:Pyr PTS (rxn05567_c)
   Phosphoenolpyruvate [cytosol] + Dulcose [extracellular] <=> Pyruvate [cytosol] + Galactitol 1-phosphate [cytosol]
   Genes: (1598_._330_._peg_._1711 or 1598_._330_._peg_._1993) and 1598_._330_._peg_._128

13. N-Acetyl-D-glucosamine transport via PEP:Pyr PTS (rxn05485_c)
   Phosphoenolpyruvate [cytosol] + N-Acetyl-D-glucosamine [extracellular] <=> Pyruvate [cytosol] + N-Acetyl-D-glucosamine 6-phosphate [cytosol]
   Genes: 1598_._330_._peg_._1711 or 1598_._330_._peg_._1993

14. arbutin transport via PEP:Pyr PTS (rxn05501_c)
   Phosphoenolpyruvate [cytosol] + Ursin [extracellular] <=> Pyruvate [cytosol] + Arbutin-6P [cytosol]
   Genes: 1598_._330_._peg_._1711 or 1598_._330_._peg_._1993

15. D-sorbitol transport via PEP:Pyr PTS (rxn10184_c)
   Phosphoenolpyruvate [cytosol] + Sorbitol [extracellular] <=> Pyruvate [cytosol] + Sorbitol 6-phosphate [cytosol]
   Genes: 1598_._330_._peg_._1711 or 1598_._330_._peg_._1993

16. D-mannose transport via PEP:Pyr PTS (rxn05610_c)
   Phosphoenolpyruvate [cytosol] + D-Mannose [extracellular] <=> Pyruvate [cytosol] + D-mannose-6-phosphate [cytosol]
   Genes: 1598_._330_._peg_._1711 or 1598_._330_._peg_._1993

17. D-glucose transport via PEP:Pyr PTS (rxn05226_c)
   D-Glucose [extracellular] + Phosphoenolpyruvate [cytosol] <=> Pyruvate [cytosol] + D-glucose-6-phosphate [cytosol]
   Genes: 1598_._330_._peg_._1711 or 1598_._330_._peg_._1993

18. trehalose transport via PEP:Pyr PTS (rxn02005_c)
   Phosphoenolpyruvate [cytosol] + TRHL [extracellular] <=> Pyruvate [cytosol] + Trehalose 6-phosphate [cytosol]
   Genes: 1598_._330_._peg_._1711 or 1598_._330_._peg_._1993

19. cellobiose transport via PEP:Pyr PTS (rxn05518_c)
   Phosphoenolpyruvate [cytosol] + CELB [extracellular] <=> Pyruvate [cytosol] + cellobiose 6-phoshate [cytosol]
   Genes: 1598_._330_._peg_._1410

20. Cadmium-translocating P-type ATPase (rxn05516_c), EC 3.6.3.3, 3.6.3.46, 3.A.3.-.-
   H2O [cytosol] + ATP [cytosol] + Cd2+ [cytosol] => ADP [cytosol] + Phosphate [cytosol] + H+ [cytosol] + Cd2+ [extracellular]
   Genes: 1598_._330_._peg_._1467 or 1598_._330_._peg_._1917 or 1598_._330_._peg_._2365

21. H2Ot5 (rxn05319_c)
   H2O [cytosol] => H2O [extracellular]

22. Na+/glutamate symport (rxn05298_c)
   L-Glutamate [extracellular] + Na+ [extracellular] <=> L-Glutamate [cytosol] + Na+ [cytosol]
   Genes: 1598_._330_._peg_._89

23. 4-aminobutyrate/glutamate antiport (rxn10136_c)
   L-Glutamate [extracellular] + GABA [cytosol] <=> L-Glutamate [cytosol] + GABA [extracellular]
   Genes: 1598_._330_._peg_._2043

24. glycerol-3-phosphate transport in via proton symport (rxn05578_c)
   H+ [extracellular] + Glycerol-3-phosphate [extracellular] <=> H+ [cytosol] + Glycerol-3-phosphate [cytosol]
   Genes: 1598_._330_._peg_._2148

25. L-arabinose transport via proton symport (rxn05500_c)
   H+ [extracellular] + L-Arabinose [extracellular] <=> H+ [cytosol] + L-Arabinose [cytosol]
   Genes: 1598_._330_._peg_._2061

26. D-gluconate transport via proton symport, reversible (rxn05571_c)
   H+ [extracellular] + GLCN [extracellular] <=> H+ [cytosol] + GLCN [cytosol]
   Genes: 1598_._330_._peg_._403

27. Ammonia transport via diffusion (rxn05466_c)
   NH3 [extracellular] <=> NH3 [cytosol]
   Genes: 1598_._330_._peg_._797

28. arginine/ornithine antiporter (rxn10131_c)
   L-Arginine [extracellular] + Ornithine [cytosol] <=> L-Arginine [cytosol] + Ornithine [extracellular]
   Genes: 1598_._330_._peg_._1644 or 1598_._330_._peg_._2085 or 1598_._330_._peg_._2325 or 1598_._330_._peg_._2326 or 1598_._330_._peg_._862

29. iron (II) transport via ABC system (rxn05555_c)
   H2O [cytosol] + ATP [cytosol] + Fe2+ [extracellular] => ADP [cytosol] + Phosphate [cytosol] + H+ [cytosol] + Fe2+ [cytosol]
   Genes: 1598_._330_._peg_._1542

30. NMN permease (rxn10181_c)
   Nicotinamide ribonucleotide [extracellular] <=> Nicotinamide ribonucleotide [cytosol]
   Genes: 1598_._330_._peg_._825

31. phosphate-transporting ATPase (rxn05145_c), EC 3.6.3.27, 3.A.1.7.-, 7.3.2.1
   H2O [cytosol] + ATP [cytosol] + Phosphate [extracellular] <=> ADP [cytosol] + 2 Phosphate [cytosol] + H+ [cytosol]
   Genes: 1598_._330_._peg_._779 and 1598_._330_._peg_._780 and 1598_._330_._peg_._781 and 1598_._330_._peg_._782

32. nonpolar-amino-acid-transporting ATPase (rxn05219_c), EC 3.6.3.22
   H2O [cytosol] + ATP [cytosol] + L-Methionine [extracellular] => ADP [cytosol] + Phosphate [cytosol] + L-Methionine [cytosol] + H+ [cytosol]
   Genes: (1598_._330_._peg_._1114 or 1598_._330_._peg_._1452 or 1598_._330_._peg_._810) and 1598_._330_._peg_._1454

33. cytochrome oxidase bo3 (ubiquinol-8: 2.5 protons) (rxn10113_c)
   0.5 O2 [cytosol] + 2.5 H+ [cytosol] + Ubiquinol-8 [cytosol] => H2O [cytosol] + 2.5 H+ [extracellular] + Ubiquinone-8 [cytosol]
   Genes: 1598_._330_._peg_._926 and 1598_._330_._peg_._927

34. zinc transport via ABC system (rxn05150_c), EC 3.A.1.15.-, 7.2.2.s
   H2O [cytosol] + ATP [cytosol] + Zn2+ [extracellular] => ADP [cytosol] + Phosphate [cytosol] + Zn2+ [cytosol] + H+ [cytosol]
   Genes: 1598_._330_._peg_._1424

35. NADH dehydrogenase (demethylmenaquinone-8 & 2.8 protons) (rxn10124_c), EC 1.6.5.3
   NADH [cytosol] + 3.8 H+ [cytosol] + 2-Demethylmenaquinone 8 [cytosol] <=> NAD [cytosol] + 2.8 H+ [extracellular] + 2-Demethylmenaquinol 8 [cytosol]
   Genes: 1598_._330_._peg_._2157

36. D-serine transport via proton symport (rxn05649_c), EC 2.A.3.1.-
   H+ [extracellular] + D-Serine [extracellular] <=> H+ [cytosol] + D-Serine [cytosol]
   Genes: 1598_._330_._peg_._1016 or 1598_._330_._peg_._227

37. SERt2 (rxn05307_c), EC 2.A.42.-.-
   L-Serine [extracellular] + H+ [extracellular] <=> L-Serine [cytosol] + H+ [cytosol]
   Genes: 1598_._330_._peg_._1016 or 1598_._330_._peg_._227

38. D-xylose transport in via proton symport (rxn05671_c)
   H+ [extracellular] + Xylose [extracellular] <=> H+ [cytosol] + Xylose [cytosol]
   Genes: 1598_._330_._peg_._2061 or 1598_._330_._peg_._1196 or 1598_._330_._peg_._1198

39. D-methionine transport via ABC system (rxn05183_c), EC 7.4.2.j
   H2O [cytosol] + ATP [cytosol] + D-Methionine [extracellular] => ADP [cytosol] + Phosphate [cytosol] + H+ [cytosol] + D-Methionine [cytosol]
   Genes: (1598_._330_._peg_._1114 or 1598_._330_._peg_._1452 or 1598_._330_._peg_._810) and 1598_._330_._peg_._1454

40. Xanthine ion-coupled transport (rxn05202_c), EC 2.A.40.-.-
   H+ [extracellular] + XAN [extracellular] <=> H+ [cytosol] + XAN [cytosol]
   Genes: 1598_._330_._peg_._2083

41. NADH dehydrogenase (ubiquinone-8 & 3.5 protons) (rxn10122_c), EC 1.6.5.3
   NADH [cytosol] + 4.5 H+ [cytosol] + Ubiquinone-8 [cytosol] <=> NAD [cytosol] + 3.5 H+ [extracellular] + Ubiquinol-8 [cytosol]
   Genes: 1598_._330_._peg_._2157

42. riboflavin transport in via proton symport (rxn05645_c)
   H+ [extracellular] + Riboflavin [extracellular] <=> H+ [cytosol] + Riboflavin [cytosol]
   Genes: 1598_._330_._peg_._366

43. D-alanine transport via proton symport (rxn05494_c), EC 2.A.3.1.-
   H+ [extracellular] + D-Alanine [extracellular] <=> H+ [cytosol] + D-Alanine [cytosol]
   Genes: (1598_._330_._peg_._1016 or 1598_._330_._peg_._227) or (1598_._330_._peg_._1016 or 1598_._330_._peg_._227)

44. D-galactose transport in via proton symport (rxn05566_c)
   H+ [extracellular] + Galactose [extracellular] <=> H+ [cytosol] + Galactose [cytosol]
   Genes: 1598_._330_._peg_._2061 or 1598_._330_._peg_._1216

45. Na+/malate symporter (rxn05207_c)
   L-Malate [extracellular] + Na+ [extracellular] <=> L-Malate [cytosol] + Na+ [cytosol]
   Genes: 1598_._330_._peg_._1816

46. Maltose permease MAL31 (rxn05605_c), EC 2.A.56.-.-
   H+ [extracellular] + L-Malate [extracellular] <=> H+ [cytosol] + L-Malate [cytosol]
   Genes: 1598_._330_._peg_._1816

47. L-lysine reversible transport via proton symport (rxn09674_c)
   L-Lysine [extracellular] + H+ [extracellular] <=> L-Lysine [cytosol] + H+ [cytosol]
   Genes: 1598_._330_._peg_._1853

48. ATP phosphohydrolase (ferric-ion-transporting) (rxn05195_c), EC 3.6.3.30, 7.2.2.e
   H2O [cytosol] + ATP [cytosol] + fe3 [extracellular] => ADP [cytosol] + Phosphate [cytosol] + H+ [cytosol] + fe3 [cytosol]

49. Proton sodium antiport (rxn05209_c)
   H+ [cytosol] + Na+ [extracellular] <=> H+ [extracellular] + Na+ [cytosol]
   Genes: 1598_._330_._peg_._1442 or 1598_._330_._peg_._136 or (1598_._330_._peg_._136 and 1598_._330_._peg_._1481)

50. manganese transport in via proton symport (rxn05618_c), EC 2.A.55.-.-
   Mn2+ [extracellular] + H+ [extracellular] => Mn2+ [cytosol] + H+ [cytosol]
   Genes: 1598_._330_._peg_._1653 or 1598_._330_._peg_._2015

51. cobalt transport in/out via permease (no H+) (rxn10474_c)
   Co2+ [cytosol] <=> Co2+ [extracellular]
   Genes: 1598_._330_._peg_._2081

52. Nitrate reductase (Ubiquinol-8) (rxn10120_c), EC 1.7.99.4
   2 H+ [cytosol] + Nitrate [cytosol] + Ubiquinol-8 [cytosol] => H2O [cytosol] + 2 H+ [extracellular] + Nitrite [cytosol] + Ubiquinone-8 [cytosol]
   Genes: 1598_._330_._peg_._1764 and 1598_._330_._peg_._1765 and 1598_._330_._peg_._1766 and 1598_._330_._peg_._1767

53. Nitrate reductase (Menaquinol-8) (rxn10121_c)
   2 H+ [cytosol] + Nitrate [cytosol] + Menaquinol 8 [cytosol] <=> H2O [cytosol] + 2 H+ [extracellular] + Nitrite [cytosol] + Menaquinone 8 [cytosol]
   Genes: 1598_._330_._peg_._1764 and 1598_._330_._peg_._1765 and 1598_._330_._peg_._1766 and 1598_._330_._peg_._1767

54. NADH dehydrogenase (menaquinone-8 & 2 protons) (rxn10123_c), EC 1.6.5.3
   NADH [cytosol] + 3 H+ [cytosol] + Menaquinone 8 [cytosol] => NAD [cytosol] + 2 H+ [extracellular] + Menaquinol 8 [cytosol]
   Genes: 1598_._330_._peg_._2157

55. cytochrome oxidase bd (menaquinol-8: 2 protons) (rxn10806_c)
   0.5 O2 [cytosol] + 2 H+ [cytosol] + Menaquinol 8 [cytosol] => H2O [cytosol] + 2 H+ [extracellular] + Menaquinone 8 [cytosol]
   Genes: 1598_._330_._peg_._926 or 1598_._330_._peg_._927

56. L-methionine S-oxide transport via ABC system (rxn05613_c)
   H2O [cytosol] + ATP [cytosol] + L-Methionine S-oxide [extracellular] => ADP [cytosol] + Phosphate [cytosol] + H+ [cytosol] + L-Methionine S-oxide [cytosol]
   Genes: (1598_._330_._peg_._1114 or 1598_._330_._peg_._1452 or 1598_._330_._peg_._810) and 1598_._330_._peg_._1454

57. chlorideion transport out via diffusion (rxn10473_c)
   Cl- [cytosol] <=> Cl- [extracellular]
   Genes: 1598_._330_._peg_._8

58. Transport of a-ketoglutarate, extracellular (rxn05493_c), EC 2.A.1.6.-
   2-Oxoglutarate [extracellular] + H+ [extracellular] <=> 2-Oxoglutarate [cytosol] + H+ [cytosol]
   Genes: 1598_._330_._peg_._1816

59. Mercury (Hg+2) ABC transporter (rxn10343_c)
   H2O [cytosol] + ATP [cytosol] + Hg2+ [cytosol] => ADP [cytosol] + Phosphate [cytosol] + H+ [cytosol] + Hg2+ [extracellular]
   Genes: 1598_._330_._peg_._1467 or 1598_._330_._peg_._1917 or 1598_._330_._peg_._2365

60. Hypoxanthine ion-coupled transport (rxn05201_c)
   H+ [extracellular] + HYXN [extracellular] <=> H+ [cytosol] + HYXN [cytosol]
   Genes: 1598_._330_._peg_._2041

61. Biotin ABC transporter (rxn05223_c)
   H2O [cytosol] + ATP [cytosol] + BIOT [extracellular] => ADP [cytosol] + Phosphate [cytosol] + H+ [cytosol] + BIOT [cytosol]
   Genes: 1598_._330_._peg_._1725

62. O2 transport via diffusion (rxn05468_c)
   O2 [extracellular] <=> O2 [cytosol]

63. Uracil permease (rxn05197_c), EC 2.A.40.-.-
   H+ [extracellular] + Uracil [extracellular] <=> H+ [cytosol] + Uracil [cytosol]
   Genes: 1598_._330_._peg_._1996

64. ATP phosphohydrolase (polar-amino-acid-importing) (rxn05155_c), EC 3.6.3.21, 7.4.2.1
   H2O [cytosol] + ATP [cytosol] + L-Glutamine [extracellular] => ADP [cytosol] + Phosphate [cytosol] + L-Glutamine [cytosol] + H+ [cytosol]
   Genes: 1598_._330_._peg_._1842

65. Potassium uptake (rxn05206_c), EC 1.A.1.-.-
   K+ [extracellular] <=> K+ [cytosol]
   Genes: 1598_._330_._peg_._967

66. thiamine transport via ABC system (rxn05177_c), EC 7.6.2.p
   H2O [cytosol] + ATP [cytosol] + Thiamin [extracellular] => ADP [cytosol] + Phosphate [cytosol] + H+ [cytosol] + Thiamin [cytosol]
   Genes: 1598_._330_._peg_._138 and 1598_._330_._peg_._139

67. CO2 transporter via diffusion (rxn05467_c)
   CO2 [extracellular] <=> CO2 [cytosol]

68. TYRt6 (rxn05301_c), EC 2.A.3.1.-
   H+ [extracellular] + L-Tyrosine [extracellular] => H+ [cytosol] + L-Tyrosine [cytosol]

69. L-tryptophan transport in via proton symport (rxn05663_c), EC 2.A.3.1.-
   L-Tryptophan [extracellular] + H+ [extracellular] => L-Tryptophan [cytosol] + H+ [cytosol]

70. spermidine transport via ABC system (rxn05175_c), EC 3.6.3.31
   H2O [cytosol] + ATP [cytosol] + Spermidine [extracellular] => ADP [cytosol] + Phosphate [cytosol] + H+ [cytosol] + Spermidine [cytosol]

71. Branched chain amino acid:H+ symporter (Isoleucine) (rxn05244_c)
   H+ [extracellular] + L-Isoleucine [extracellular] => H+ [cytosol] + L-Isoleucine [cytosol]

72. Octadecanoate transport via proton symport (rxn10161_c)
   H+ [extracellular] + ocdca [extracellular] => H+ [cytosol] + ocdca [cytosol]

73. calcium transport in/out via proton antiporter (rxn05514_c), EC 2.A.19.-.-
   Ca2+ [extracellular] + H+ [cytosol] => Ca2+ [cytosol] + H+ [extracellular]

74. sulfate transport in via proton symport (rxn05651_c), EC 2.A.53.-.-
   Sulfate [extracellular] + H+ [extracellular] => Sulfate [cytosol] + H+ [cytosol]

75. Dephospho-CoA transporter (rxn13781_c)
   2 H+ [extracellular] + Dephospho-CoA [extracellular] => 2 H+ [cytosol] + Dephospho-CoA [cytosol]

76. propionate transport via diffusion (rxn10836_c)
   Propionate [extracellular] => Propionate [cytosol]

77. S-Adenosyl-L-homocysteine transporter (rxn13778_c)
   S-Ribosylhomocysteine [extracellular] => S-Ribosylhomocysteine [cytosol]

78. HISt2 (rxn05299_c)
   H+ [extracellular] + L-Histidine [extracellular] => H+ [cytosol] + L-Histidine [cytosol]

79. Branched chain amino acid:H+ symporter (Leucine) (rxn05243_c)
   H+ [extracellular] + L-Leucine [extracellular] => H+ [cytosol] + L-Leucine [cytosol]

80. 4-Hydroxybenzoate transport via proton symport (rxn12549_c)
   H+ [extracellular] + 4-Hydroxybenzoate [extracellular] => H+ [cytosol] + 4-Hydroxybenzoate [cytosol]

81. folate transport via proton simport (rxn05255_c)
   H+ [extracellular] + Folate [extracellular] => H+ [cytosol] + Folate [cytosol]

82. L-valine transport in via proton symport (rxn05669_c)
   H+ [extracellular] + L-Valine [extracellular] => H+ [cytosol] + L-Valine [cytosol]

83. chorismate transport in/out via proton symport (rxn05519_c)
   H+ [extracellular] + Chorismate [extracellular] => H+ [cytosol] + Chorismate [cytosol]

84. PHEt6 (rxn05306_c), EC 2.A.3.1.-
   L-Phenylalanine [extracellular] + H+ [extracellular] => L-Phenylalanine [cytosol] + H+ [cytosol]

85. Heme transport via ABC system (rxn05148_c)
   H2O [cytosol] + ATP [cytosol] + Heme [extracellular] => ADP [cytosol] + Phosphate [cytosol] + Heme [cytosol] + H+ [cytosol]

86. CoA transporter (rxn10832_c)
   CoA [extracellular] => CoA [cytosol]

87. Guanosine ion-coupled transport (rxn05204_c)
   H+ [extracellular] + Guanosine [extracellular] => H+ [cytosol] + Guanosine [cytosol]

88. Copper transport via ABC system (rxn10481_c)
   H2O [cytosol] + ATP [cytosol] + Cu2+ [extracellular] => ADP [cytosol] + Phosphate [cytosol] + Cu2+ [cytosol] + H+ [cytosol]
   Genes: 1598_._330_._peg_._1467 or 1598_._330_._peg_._1917 or 1598_._330_._peg_._2365

89. Copper-transporting ATPase (rxn05528_c), EC 3.6.3.-, 3.6.3.4, 3.A.3.-.-
   H2O [cytosol] + ATP [cytosol] + Cu2+ [cytosol] => ADP [cytosol] + Phosphate [cytosol] + Cu2+ [extracellular] + H+ [cytosol]
   Genes: 1598_._330_._peg_._1467 or 1598_._330_._peg_._1917 or 1598_._330_._peg_._2365

90. Mg2+-importing ATPase (rxn10571_c), EC 3.6.3.2, 7.2.2.m
   H2O [cytosol] + ATP [cytosol] + Mg [extracellular] => ADP [cytosol] + Phosphate [cytosol] + H+ [cytosol] + Mg [cytosol]

91. magnesium transport in/out via permease (no H+) (rxn05616_c), EC 1.A.35.-.-
   Mg [cytosol] <=> Mg [extracellular]
   Genes: 1598_._330_._peg_._2081